thiazole component of thiamine diphosphate biosynthesis I in an organism or community that the file does not name
Subsystem of C_comes_ATCC27758 (cumbof/muODE), a genome-scale metabolic model of an organism or community that the file does not name. It holds 3 reactions and 4 genes.

- Pyruvate + H+ + Glyceraldehyde3-phosphate → CO2 + 1-deoxy-D-xylulose5-phosphate in the cytosol. 1-Deoxy-D-xylulose-5-phosphate pyruvate-lyase (carboxylating) (EC 2.2.1.7), encoded by NZ_DS499516_1_113 or NZ_DS499551_1_83. KEGG R05636; MetaNetX MNXR97831.
- L-Cysteine + a [ThiI sulfur-carrier protein]-L-cysteine → L-Alanine + a ThiI persulfide in the cytosol. RXN-9787 (EC 2.8.1.7), encoded by NZ_DS499535_1_19 or NZ_DS499538_1_22.
- 2 Reducedferredoxin + a ThiI persulfide + Adenylated-ThiS-Proteins → AMP + 2 Oxidizedferredoxin + a [ThiI sulfur-carrier protein]-L-cysteine + C-terminal Gly-NH-CH(2)-C(O)SH residue in the cytosol. RXN-9788 (EC 2.8.1.7), encoded by NZ_DS499535_1_19 or NZ_DS499538_1_22.